Phenylalanine metabolism in Lactiplantibacillus fabifermentans DSM 21115
Subsystem of Lactobacillus fabifermentans DSM 21115 (Tjmoutinho/Lactobacillus), a genome-scale metabolic model of Lactiplantibacillus fabifermentans DSM 21115. It holds 3 reactions and 4 genes.
The model file names no subsystems; reactions are grouped by the subsystem or pathway that their identifiers have in BiGG, VMH, KEGG or MetaCyc, so a group may be only a fragment of its pathway.

1. 2-phenylacetamide amidohydrolase, EC 3.5.1.4
   H2O + H+ + 2-Phenylacetamide <=> NH3 + PACT  (cytosol)
   Genes: 1578_._21_._peg_._435

2. acetaldehyde:NAD+ oxidoreductase (CoA-acetylating), EC 1.2.1.10
   NAD + CoA + Acetaldehyde <=> NADH + Acetyl-CoA + H+  (cytosol)
   Genes: 1578_._21_._peg_._118 or 1578_._21_._peg_._2848

3. L-Phenylalanine:2-oxoglutarate aminotransferase, EC 2.6.1.1, 2.6.1.5, 2.6.1.57
   2-Oxoglutarate + L-Phenylalanine <=> L-Glutamate + Phenylpyruvate  (cytosol)
   Genes: 1578_._21_._peg_._2579

Genes: 1578_._21_._peg_._435, 1578_._21_._peg_._118, 1578_._21_._peg_._2848, 1578_._21_._peg_._2579